One subsystem of Lactobacillus plantarum strain Lp510 (Tjmoutinho/Lactobacillus), a genome-scale metabolic model of Lactiplantibacillus plantarum: 4 reactions and 6 genes.
The model file names no subsystems; reactions are grouped by the subsystem or pathway that their identifiers have in BiGG, VMH, KEGG or MetaCyc, so a group may be only a fragment of its pathway.

- Sedoheptulose 1,7-bisphosphate <-> Glycerone-phosphate + D-Erythrose4-phosphate in the cytosol. Sedoheptulose 1,7-bisphosphate D-glyceraldehyde-3-phosphate-lyase (EC 4.1.2.-, 4.1.2.13), encoded by 1590_._587_._peg_._2881.
- D-fructose-6-phosphate + Glyceraldehyde3-phosphate <-> D-Xylulose5-phosphate + D-Erythrose4-phosphate in the cytosol. D-Fructose 6-phosphate:D-glyceraldehyde-3-phosphate glycolaldehyde transferase (EC 2.2.1.1), encoded by 1590_._587_._peg_._2538 or 1590_._587_._peg_._380.
- H2O + Sedoheptulose 1,7-bisphosphate -> Phosphate + Sedoheptulose7-phosphate in the cytosol. Sedoheptulose 1,7-bisphosphate 1-phosphohydrolase (EC 3.1.3.11, 3.1.3.37), encoded by 1590_._587_._peg_._1699.
- Phosphate + D-fructose-6-phosphate -> H2O + Acetylphosphate + D-Erythrose4-phosphate in the cytosol. D-fructose-6-phosphate D-erythrose-4-phosphate-lyase (adding phosphate; acetyl-phosphate-forming) (EC 4.1.2.22), encoded by 1590_._587_._peg_._1776 or 1590_._587_._peg_._2550.

Genes: 1590_._587_._peg_._2881, 1590_._587_._peg_._1699, 1590_._587_._peg_._1776, 1590_._587_._peg_._2550, 1590_._587_._peg_._2538, 1590_._587_._peg_._380

Subsystem: Carbon fixation in photosynthetic organisms